One subsystem of 386414.5 (emmamglass/ProbioticsAndWomensHealth), a genome-scale metabolic model of Hoylesella timonensis: 3 reactions and 3 genes.
The model file names no subsystems; reactions are grouped by the subsystem or pathway that their identifiers have in BiGG, VMH, KEGG or MetaCyc, so a group may be only a fragment of its pathway.
Gene identifiers with a prefix, such as fnu:FN1424, appear to be sequence matches in KEGG and can belong to other species.

- Hexanoyl-CoA + O2 => (2E)-Hexenoyl-CoA + H2O2 in the cytosol. Acyl-Coa Oxidase (EC 1.3.3.6), encoded by fnu:FN1424 or kpul:GXN76_04315 or lbj:LBJ_1648.
- Myristoyl-CoA + O2 => (2E)-Tetradecenoyl-CoA + H2O2 in the cytosol. Acyl-Coa Oxidase (EC 1.3.3.6), encoded by lbj:LBJ_1648.
- O2 + Palmitoyl-CoA => (2E)-Hexadecenoyl-CoA + H2O2 in the cytosol. Acyl-Coa Oxidase (EC 1.3.3.6), encoded by lbj:LBJ_1648.

Subsystem: fatty acid beta-oxidation II (peroxisome)